28111.0 (lanl/friendlyNets): Alanine, aspartate and glutamate metabolism
Organism: Bacteroides eggerthii
20 reactions and 36 genes.
The model file names no subsystems; reactions are grouped by the subsystem or pathway that their identifiers have in BiGG, VMH, KEGG or MetaCyc, so a group may be only a fragment of its pathway.

1. Carbon-dioxide:ammonia ligase (ADP-forming,carbamate-phosphorylating) (rxn00113_c0), EC 6.3.4.16, 6.3.4.16-
   H2O + 2 ATP + CO2 + NH3 → 2 ADP + Phosphate + 3 H+ + Carbamoylphosphate  (cytosol)
   Genes: QRQ47545.1

2. L-Aspartic acid:oxygen oxidoreductase (deaminating) (rxn00262_c0), EC 1.4.3.16, 1.4.3.2
   O2 + H2O + L-Aspartate → NH3 + H2O2 + Oxaloacetate  (cytosol)
   Genes: QRQ49225.1

3. L-Aspartate:2-oxoglutarate aminotransferase (rxn00260_c0), EC 2.6.1.1
   2-Oxoglutarate + L-Aspartate ⇌ L-Glutamate + Oxaloacetate  (cytosol)
   Genes: QRQ49691.1 or QRQ47515.1 or QRQ48864.1 or QRQ49691.1

4. L-Alanine:2-oxoglutarate aminotransferase (rxn00191_c0), EC 2.6.1.2
   2-Oxoglutarate + L-Alanine ⇌ Pyruvate + L-Glutamate  (cytosol)
   Genes: QRQ47873.1

5. L-Alanine:NAD+ oxidoreductase (deaminating) (rxn00278_c0), EC 1.4.1.1
   H2O + NAD + L-Alanine ⇌ NADH + NH3 + Pyruvate + H+  (cytosol)
   Genes: QRQ47288.1

6. L-glutamine:D-fructose-6-phosphate isomerase (deaminating) (rxn00555_c0), EC 2.6.1.16
   L-Glutamine + D-fructose-6-phosphate ⇌ D-Glucosamine phosphate + L-Glutamate  (cytosol)
   Genes: QRQ47809.1

7. L-Glutamate:NAD+ oxidoreductase (deaminating) (rxn00182_c0), EC 1.4.1.2, 1.4.1.3, 1.4.1.4
   H2O + NAD + L-Glutamate ⇌ NADH + NH3 + 2-Oxoglutarate + H+  (cytosol)
   Genes: QRQ49905.1 or QRQ49887.1

8. L-Glutamate:NADP+ oxidoreductase (deaminating) (rxn00184_c0), EC 1.4.1.3, 1.4.1.4
   H2O + NADP + L-Glutamate ⇌ NADPH + NH3 + 2-Oxoglutarate + H+  (cytosol)
   Genes: QRQ49905.1 or QRQ47811.1 or QRQ47541.1 or QRQ49016.1 or QRQ47810.1 or QRQ49063.1 or QRQ50318.1 or QRQ48812.1

9. L-Glutamate:NADP+ oxidoreductase (transaminating) (rxn00085_c0), EC 1.4.1.13
   NADP + 2 L-Glutamate ⇌ NADPH + 2-Oxoglutarate + L-Glutamine + H+  (cytosol)
   Genes: QRQ47811.1 and (QRQ47541.1 or QRQ49016.1 or QRQ47810.1 or QRQ49063.1 or QRQ50318.1 or QRQ48812.1)

10. L-aspartate:L-glutamine amido-ligase (AMP-forming) (rxn00416_c0), EC 6.3.5.4
   L-Glutamine + H2O + ATP + L-Aspartate → L-Asparagine + PPi + AMP + L-Glutamate + 2 H+  (cytosol)
   Genes: QRQ47812.1 or QRQ47854.1

11. L-Glutamate:ammonia ligase (ADP-forming) (rxn00187_c0), EC 6.3.1.2
   ATP + NH3 + L-Glutamate → ADP + Phosphate + L-Glutamine + H+  (cytosol)
   Genes: QRQ48251.1 or QRQ47819.1 or QRQ50116.1

12. L-Glutamine amidohydrolase (rxn00189_c0), EC 3.5.1.2, 3.5.1.38, 6.3.5.4
   H2O + L-Glutamine → NH3 + L-Glutamate  (cytosol)
   Genes: QRQ48102.1 or QRQ47286.1 or QRQ49608.1 or QRQ47806.1 or QRQ47807.1

13. L-glutamate 1-carboxy-lyase (4-aminobutanoate-forming) (rxn00194_c0), EC 4.1.1.15
   L-Glutamate + H+ → GABA + CO2  (cytosol)
   Genes: QRQ47287.1

14. L-glutamine:D-fructose-6-phosphate isomerase (deaminating) (rxn15064_c0), EC 2.6.1.16
   L-Glutamine + 6-O-phosphonato-beta-D-fructofuranose → L-Glutamate + D-Glucosamine phosphate  (cytosol)

15. L-Asparagine amidohydrolase (rxn00342_c0), EC 3.5.1.1, 3.5.1.38
   H2O + L-Asparagine → NH3 + L-Aspartate  (cytosol)
   Genes: QRQ47840.1 or QRQ48786.1 or QRQ47993.1

16. L-Aspartate:ammonia ligase (AMP-forming) (rxn00340_c0), EC 6.3.1.1, 6.3.5.4
   ATP + NH3 + L-Aspartate → PPi + AMP + 2 H+ + L-Asparagine  (cytosol)
   Genes: QRQ49765.1

17. L-aspartate 4-carboxy-lyase (L-alanine-forming) (rxn00279_c0), EC 4.1.1.12
   L-Aspartate + H+ → CO2 + L-Alanine  (cytosol)
   Genes: QRQ50285.1

18. L-Citrulline:L-aspartate ligase (AMP-forming) (rxn01434_c0), EC 6.3.4.5
   Citrulline + ATP + L-Aspartate → PPi + AMP + 2 H+ + L-Argininosuccinate  (cytosol)
   Genes: QRQ48928.1

19. 2-(Nomega-L-arginino)succinate arginine-lyase (fumarate-forming) (rxn00802_c0), EC 4.3.2.1
   L-Argininosuccinate ⇌ L-Arginine + Fumarate  (cytosol)
   Genes: QRQ48955.1

20. L-Aspartate ammonia-lyase (rxn00347_c0), EC 3.5.1.38, 4.3.1.1
   L-Aspartate ⇌ NH3 + Fumarate  (cytosol)
   Genes: QRQ47991.1

Genes: QRQ49225.1, QRQ47812.1, QRQ47854.1, QRQ47873.1, QRQ48955.1, QRQ49765.1, QRQ47809.1, QRQ49905.1, QRQ49887.1, QRQ48251.1, QRQ47819.1, QRQ50116.1, QRQ47545.1, QRQ48102.1, QRQ47286.1, QRQ49608.1, QRQ47806.1, QRQ47807.1, QRQ47811.1, QRQ47541.1, QRQ49016.1, QRQ47810.1, QRQ49063.1, QRQ50318.1, QRQ48812.1, QRQ47288.1, QRQ49691.1, QRQ47515.1, QRQ48864.1, QRQ50285.1, QRQ47287.1, QRQ48928.1, QRQ47840.1, QRQ48786.1, QRQ47993.1, QRQ47991.1